# Phosphotransferase system (PTS) - Streptococcus suis YB51 (serotype 3)
KEGG pathway ssuy02060
Organism: Streptococcus suis YB51 (serotype 3) (Prokaryotes > Bacteria > Bacilli > Streptococcus)
Genes are placed on KEGG's reference pathway by orthology. The organism may not use every step.
Class: Environmental Information Processing > Membrane transport

The phosphoenolpyruvate (PEP)-dependent phosphotransferase system (PTS) is a major mechanism used by bacteria for uptake of carbohydrates, particularly hexoses, hexitols, and disaccharides, where the source of energy is from PEP. The PTS consists of two general components, enzyme I (EI) and histidine phosphocarrier protein (HPr), and of membrane-bound sugar specific permeases (enzymes II). Each enzyme II (EII) complex consists of one or two hydrophobic integral membrane domains (domains C and D) and two hydrophilic domains (domains A and B). EII complexes may exist as distinct proteins or as a single multidomain protein. The PTS catalyzes the uptake of carbohydrates and their conversion into their respective phosphoesters during transport. There are four successive phosphoryl transfers in the PTS. Initial autophosphorylation of EI, using PEP as a substrate, is followed by transfer of the phosphoryl group from EI to HPr. EIIA catalyzes the self-phosphoryl transfer from HPr after which the phosphoryl group is transferred to histidine or cysteine residues of EIIB. The sugar is transported through the membrane-bound EIIC and is phosphorylated by the appropriate sugar-specific EIIB.

[Interactions and regulation (reference wiring, genes placed by orthology)]
* Key: -> activation, -| inhibition, => induced expression, =| repressed expression, --- binding, -+- dissociation, ..> indirect effect, -/- lost interaction, ... state change.
* YB51_5985 [ptsI] -> YB51_5990 [ptsH] (phosphorylation)
* YB51_5990 [ptsH] -> YB51_2890 [ptsG]; YB51_8170 [scrA]; YB51_6655 [bglF]/YB51_8315 [bglF]; YB51_1105 [treB]; the complex of YB51_5275 [lacE] + YB51_5280 [lacF]; the complex of YB51_1015 [celB] group (YB51_1015 [celB], YB51_4300 [celB], YB51_8260 [celB], YB51_9510 [celB]) + YB51_4295 [celA]/YB51_8280 [celA]/YB51_9525 [celA] + YB51_4290 [celC]/YB51_8270 [celC]/YB51_9520 [celC]; the complex of YB51_2350 [manZ]/YB51_8000 [manZ] + YB51_2345 [manY]/YB51_7995 [manY] + YB51_2355 [manXa]/YB51_2340 [manX]/YB51_7990 [manX]; the complex of YB51_6070 [agaV] + YB51_6060 [agaE] + YB51_6065 [agaW] + YB51_6080 [agaF]; YB51_6080 [agaF]; the complex of YB51_0915 [ulaA]/YB51_9475 [ulaA] + YB51_9465 [ulaC] + YB51_0910 [ulaB]/YB51_9470 [ulaB] (phosphorylation)
* YB51_2890 [ptsG] is linked to D-Glucose 6-phosphate (relation type not given)
* The complex of YB51_2350 [manZ]/YB51_8000 [manZ] + YB51_2345 [manY]/YB51_7995 [manY] + YB51_2355 [manXa]/YB51_2340 [manX]/YB51_7990 [manX] is linked to D-Mannose 6-phosphate (relation type not given)
* YB51_6655 [bglF]/YB51_8315 [bglF] is linked to Arbutin 6-phosphate/Salicin 6-phosphate (relation type not given)
* YB51_8170 [scrA] is linked to Sucrose 6-phosphate (relation type not given)
* YB51_6080 [agaF] is linked to D-Galactosamine 6-phosphate (relation type not given)
* The complex of YB51_6070 [agaV] + YB51_6060 [agaE] + YB51_6065 [agaW] + YB51_6080 [agaF] is linked to N-Acetyl-D-galactosamine 6-phosphate (relation type not given)
* YB51_1105 [treB] is linked to alpha,alpha'-Trehalose 6-phosphate (relation type not given)
* The complex of YB51_5275 [lacE] + YB51_5280 [lacF] is linked to Lactose 6'-phosphate (relation type not given)
* The complex of YB51_0915 [ulaA]/YB51_9475 [ulaA] + YB51_9465 [ulaC] + YB51_0910 [ulaB]/YB51_9470 [ulaB] is linked to L-Ascorbate 6-phosphate (relation type not given)
* The complex of YB51_1015 [celB] group + YB51_4295 [celA]/YB51_8280 [celA]/YB51_9525 [celA] + YB51_4290 [celC]/YB51_8270 [celC]/YB51_9520 [celC] is linked to N,N'-Diacetylchitobiose 6'-phosphate/6-Phospho-beta-D-glucosyl-(1,4)-D-glucose (relation type not given)
* YB51_5990 [ptsH] -> YB51_4745 [fruA] (phosphorylation)
* D-Glucose is linked to YB51_2890 [ptsG] (relation type not given)
* D-Mannose is linked to the complex of YB51_2350 [manZ]/YB51_8000 [manZ] + YB51_2345 [manY]/YB51_7995 [manY] + YB51_2355 [manXa]/YB51_2340 [manX]/YB51_7990 [manX] (relation type not given)
* YB51_4740 [fruK] is linked to beta-D-Fructose 1,6-bisphosphate (relation type not given)
* Sucrose is linked to YB51_8170 [scrA] (relation type not given)
* Arbutin/Salicin is linked to YB51_6655 [bglF]/YB51_8315 [bglF] (relation type not given)
* N-Acetyl-D-galactosamine is linked to the complex of YB51_6070 [agaV] + YB51_6060 [agaE] + YB51_6065 [agaW] + YB51_6080 [agaF] (relation type not given)
* D-Galactosamine is linked to YB51_6080 [agaF] (relation type not given)
* alpha,alpha-Trehalose is linked to YB51_1105 [treB] (relation type not given)
* Lactose is linked to the complex of YB51_5275 [lacE] + YB51_5280 [lacF] (relation type not given)
* Ascorbate is linked to the complex of YB51_0915 [ulaA]/YB51_9475 [ulaA] + YB51_9465 [ulaC] + YB51_0910 [ulaB]/YB51_9470 [ulaB] (relation type not given)
* Cellobiose/Chitobiose is linked to the complex of YB51_1015 [celB] group + YB51_4295 [celA]/YB51_8280 [celA]/YB51_9525 [celA] + YB51_4290 [celC]/YB51_8270 [celC]/YB51_9520 [celC] (relation type not given)

[Genes]
* YB51_5985: Phosphoenolpyruvate-protein phosphotransferase of PTS system [K08483; EC 2.7.3.9]
* YB51_5990: Phosphocarrier protein of PTS system [K02784]
* YB51_2890: PTS system, N-acetylglucosamine-specific IIA component / PTS system, N-acetylglucosamine-specific IIB component / PTS system, N-acetylglucosamine-specific IIC component [K02779; EC 2.7.1.199]
* YB51_1945: PTS system, maltose and glucose-specific IIC component / PTS system, maltose and glucose-specific IIB component / PTS system, maltose and glucose-specific IIA component [K20108; EC 2.7.1.208]
* YB51_8170: PTS system, sucrose-specific IIB component / PTS system, sucrose-specific IIC component / PTS system, sucrose-specific IIA component [K02810; EC 2.7.1.211]
* YB51_6655: PTS system, beta-glucoside-specific IIB component / PTS system, beta-glucoside-specific IIC component / PTS system, beta-glucoside-specific IIA component [K02757; EC 2.7.1.-]
* YB51_8315: PTS system, beta-glucoside-specific IIB component / PTS system, beta-glucoside-specific IIC component / PTS system, beta-glucoside-specific IIA component [K02757; EC 2.7.1.-]
* YB51_1105: PTS system, trehalose-specific IIB component / PTS system, trehalose-specific IIC component [K02819; EC 2.7.1.201]
* YB51_5280: PTS system, lactose-specific IIA component [K02786; EC 2.7.1.207]
* YB51_5275: PTS system, lactose-specific IIB component / PTS system, lactose-specific IIC component [K02788; EC 2.7.1.207]
* YB51_4290: PTS system, cellobiose-specific IIA component [K02759; EC 2.7.1.196, 2.7.1.205]
* YB51_8270: PTS system, cellobiose-specific IIA component [K02759; EC 2.7.1.196, 2.7.1.205]
* YB51_9520: PTS system, cellobiose-specific IIA component [K02759; EC 2.7.1.196, 2.7.1.205]
* YB51_4295: PTS system, cellobiose-specific IIB component [K02760; EC 2.7.1.196, 2.7.1.205]
* YB51_8280: PTS system, cellobiose-specific IIB component [K02760; EC 2.7.1.196, 2.7.1.205]
* YB51_9525: PTS system, cellobiose-specific IIB component [K02760; EC 2.7.1.196, 2.7.1.205]
* YB51_1015: PTS system, cellobiose-specific IIC component [K02761]
* YB51_4300: PTS system, cellobiose-specific IIC component [K02761]
* YB51_8260: PTS system, cellobiose-specific IIC component [K02761]
* YB51_9510: PTS system, cellobiose-specific IIC component [K02761]
* YB51_2355: PTS system fructose subfamily IIA component [K02793; EC 2.7.1.191]
* YB51_2340: PTS system, mannose-specific IIB component [K02794; EC 2.7.1.191]
* YB51_7990: PTS system, mannose-specific IIB component / PTS system, mannose-specific IIA component [K02794; EC 2.7.1.191]
* YB51_2345: putative PTS system, galactosamine-specific IIC component [K02795]
* YB51_7995: PTS system, mannose-specific IIC component [K02795]
* YB51_2350: putative PTS system, galactosamine-specific IID component [K02796]
* YB51_8000: PTS system, mannose-specific IID component [K02796]
* YB51_6080: PTS system, N-acetylgalactosamine- and galactosamine-specific IIA component [K02744; EC 2.7.1.-]
* YB51_6070: PTS system, N-acetylgalactosamine-specific IIB component [K02745; EC 2.7.1.-]
* YB51_6065: PTS system, N-acetylgalactosamine-specific IIC component [K02746]
* YB51_6060: PTS system, N-acetylgalactosamine-specific IID component [K02747]
* YB51_9465: Ascorbate-specific PTS system, EIIA component [K02821; EC 2.7.1.194]
* YB51_0910: hypothetical protein [K02822; EC 2.7.1.194]
* YB51_9470: Ascorbate-specific PTS system, EIIB component [K02822; EC 2.7.1.194]
* YB51_0915: Putative integral membrane protein [K03475]
* YB51_9475: Ascorbate-specific PTS system, EIIC component [K03475]
* YB51_4745: PTS system, fructose-specific IIA component / PTS system, fructose-specific IIB component / PTS system, fructose-specific IIC component [K02770; EC 2.7.1.202]
* YB51_4740: 1-phosphofructokinase [K00882; EC 2.7.1.56]

[Compounds on the reference map, across all species]
Pyruvate; D-Glucose; Ascorbate; Phosphoenolpyruvate; Sucrose; D-Glucose 6-phosphate; D-Fructose; D-Galactose; N-Acetyl-D-glucosamine; D-Mannose; Cellobiose; Maltose; Lactose; D-Mannose 6-phosphate; D-Glucosamine; D-Glucosamine 6-phosphate; D-Fructose 1,6-bisphosphate; N-Acetyl-D-glucosamine 6-phosphate; Mannitol; D-Mannitol 1-phosphate; alpha,alpha'-Trehalose 6-phosphate; Nitrogen; D-Sorbitol; alpha,alpha-Trehalose; D-Fructose 1-phosphate; Sorbitol 6-phosphate; D-Galactose 6-phosphate; N-Acetyl-D-galactosamine; Salicin; Sorbose; Chitobiose; Galactitol; D-Glucoside; D-Galactosamine; N-Acetylmuramate; Sorbose 1-phosphate; Maltose 6'-phosphate; 2-Amino-2-deoxy-D-gluconate; 6-Phospho-beta-D-glucosyl-(1,4)-D-glucose; Lactose 6'-phosphate; Arbutin; Arbutin 6-phosphate; Salicin 6-phosphate; Galactitol 1-phosphate; N-Acetyl-D-galactosamine 6-phosphate; D-Galactosamine 6-phosphate; 2-O-(alpha-D-Mannosyl)-D-glycerate; L-Ascorbate 6-phosphate; Fructoselysine; Fructoselysine 6-phosphate; Sucrose 6-phosphate; N-Acetylmuramic acid 6-phosphate; 2-O-(6-Phospho-alpha-mannosyl)-D-glycerate; D-Glucosaminate-6-phosphate; Glucoselysine; Glucoselysine-6-phosphate; N,N'-Diacetylchitobiose 6'-phosphate

[Related pathways]
* Fructose and mannose metabolism
